Pathway: Biosynthesis of various plant secondary metabolites - Moraxella sp. K02
KEGG pathway mork00999
Organism: Moraxella sp. K02 (Prokaryotes > Bacteria > other Gammaproteobacteria > Moraxella)
The steps and any description are KEGG's general ones. This genome's genes are matched to them by orthology.
Only part of this genome's gene assignments is listed here.
Class: Metabolism > Biosynthesis of other secondary metabolites

## Reactions
L-Methionine => S-Adenosyl-L-methionine. Orthophosphate + Diphosphate + S-Adenosyl-L-methionine <=> ATP + L-Methionine + H2O (R00177, EC 2.5.1.6). Catalysed by S-adenosylmethionine synthetase: metK (MOXK02_12720).
3-Dehydroshikimate => 3,5-Dehydroshikimate. 3-Dehydroshikimate + NADP+ <=> 3,5-Dehydroshikimate + NADPH + H+ (R12885, EC 1.1.1.25). Catalysed by shikimate dehydrogenase: aroE (MOXK02_03350).
